One subsystem of EMBL GEMs Gordonibacter massiliensis Marseille P2775, a genome-scale metabolic model of Gordonibacter massiliensis Marseille P2775: 3 reactions and 8 genes.
The model file names no subsystems; reactions are grouped by the subsystem or pathway that their identifiers have in BiGG, VMH, KEGG or MetaCyc, so a group may be only a fragment of its pathway.

reaction | equation | compartment | EC | gene rule | PMID
Hydrogenase (menaquinone8: 2 protons) | 2 H+ [cytosol] + H2 [cytosol] + Menaquinone 8 [cytosol] => Menaquinol 8 [cytosol] + 2 H+ [extracellular space] | several | - | WP_080142706.1 and WP_080142707.1 | -
Ferredoxin NADPH linked hydrogenase | 2 H2 + Nicotinamide adenine dinucleotide phosphate + Ferredoxin (oxidized form 4:2) <=> 3 H+ + Nicotinamide adenine dinucleotide phosphate - reduced + Ferredoxin (reduced form 4:2) | cytosol | - | - | -
NAD:FAD oxidoreductase | Flavin adenine dinucleotide reduced + 2 Nicotinamide adenine dinucleotide + Ferredoxin (reduced form 4:2) <=> Flavin adenine dinucleotide oxidized + 2 Nicotinamide adenine dinucleotide - reduced + Ferredoxin (oxidized form 4:2) | cytosol | - | (WP_080143253.1 and WP_080143285.1) or (WP_080143254.1 and WP_080143262.1) or (WP_080143263.1 and WP_080143284.1) | -

Subsystem: Energy Metabolism